ecoli_k12_genome (kshitijtandon/fisabio-gapseq-workshop): m-cresol degradation
Organism: an organism or community that the file does not name
5 reactions and 8 genes.

1. Phenylethylalcohol:NAD+ oxidoreductase (rxn01902_c0), EC 1.1.1.1
   NAD + 2-phenylethanol ⇌ H+ + NADH + alpha-Tolualdehyde  (cytosol)
   Genes: NP_415757.1
   KEGG R02611; MetaNetX MNXR95722

2. 4-Hydroxyphenylethanol:NAD+ oxidoreductase (rxn02996_c0), EC 1.1.1.1
   NAD + Tyrosol ⇌ H+ + NADH + 4-Hydroxyphenylacetaldehyde  (cytosol)
   Genes: NP_415757.1
   KEGG R04304; MetaNetX MNXR108795

3. p-Methylbenzaldehyde:NADP+ oxidoreductase (rxn03601_c0), EC 1.2.1.28
   H2O + NADP + p-Tolualdehyde ⇌ 2 H+ + NADPH + Toluate  (cytosol)
   Genes: NP_414846.1 or NP_415816.1 or NP_415933.1 or NP_415961.1 or NP_416042.2 or NP_417147.1 or NP_418045.4
   KEGG R05289; MetaNetX MNXR109459

4. rxn03934 (rxn03934_c0), EC 1.2.1.28
   H2O + NADP + o-Tolualdehyde ⇌ 2 H+ + NADPH + o-Toluate  (cytosol)
   Genes: NP_414846.1 or NP_415816.1 or NP_415933.1 or NP_415961.1 or NP_416042.2 or NP_417147.1 or NP_418045.4
   KEGG R05663; MetaNetX MNXR109745

5. rxn03935 (rxn03935_c0), EC 1.2.1.28
   H2O + NADP + m-Tolualdehyde ⇌ 2 H+ + NADPH + m-toluate  (cytosol)
   Genes: NP_414846.1 or NP_415816.1 or NP_415933.1 or NP_415961.1 or NP_416042.2 or NP_417147.1 or NP_418045.4
   KEGG R05664; MetaNetX MNXR109746